One subsystem of Path2Models BMID000000141758, a genome-scale metabolic model of Bradyrhizobium sp. (strain BTAi1 / ATCC BAA-1182): 6 reactions and 5 genes.
The model assigns no subsystems; reactions are grouped by the KEGG pathway of their KEGG reaction, so a group may be only a fragment of its pathway. Arrows are two-way because the pipeline did not curate directions.

- 4-hydroxycinnamyl alcohol ⇌ p-hydroxyphenyl lignin in the intracellular. Donor:hydrogen-peroxide oxidoreductase (EC 1.11.1.21, 1.11.1.7), encoded by BBta_6389.
- coniferol ⇌ guaiacyl lignin in the intracellular. Donor:hydrogen-peroxide oxidoreductase (EC 1.11.1.21, 1.11.1.7), encoded by BBta_6389.
- sinapyl alcohol ⇌ syringal lignin in the intracellular. Donor:hydrogen-peroxide oxidoreductase (EC 1.11.1.21, 1.11.1.7), encoded by BBta_6389.
- H2O + cis-beta-D-glucosyl-2-hydroxycinnamate ⇌ cis-2-coumarate + D-glucopyranose in the intracellular. beta-D-Glucosyl-2-coumarinate glucohydrolase (EC 3.2.1.21), encoded by BBta_4086 or BBta_6477.
- H2O + coumarin ⇌ H(+) + cis-2-coumarate in the intracellular. R04999, no gene assigned.
- H2O + NADP(+) + coniferyl aldehyde ⇌ 2 H(+) + ferulate + NADPH in the intracellular. Coniferyl aldehyde:NADP oxidoreductase (EC 1.2.1.68), encoded by MetaCyc_GJBR_1168_MONOMER or MetaCyc_GJBR_5761_MONOMER.

Genes: BBta_6389, BBta_4086, BBta_6477, MetaCyc_GJBR_1168_MONOMER, MetaCyc_GJBR_5761_MONOMER

Subsystem: Phenylpropanoid biosynthesis